RECON4_modified (SysBioChalmers/EnzymeConstrained_humanModels): Alanine, aspartate and glutamate metabolism
Organism: an organism or community that the file does not name
39 reactions and 40 genes.

- 1-pyrroline-5-carboxylate + 2 H2O + NAD+ => glutamate + H+ + NADH in the mitochondria. HMR_3822 (EC 1.5.1.12), encoded by ALDH4A1.
- AKG + H+ + NADH + NH3 <=> glutamate + H2O + NAD+ in the mitochondria. HMR_3802 (EC 1.4.1.3), encoded by GLUD1 or GLUD2.
- AKG + H+ + NADPH + NH3 <=> glutamate + H2O + NADP+ in the mitochondria. HMR_3804 (EC 1.4.1.3), encoded by GLUD1 or GLUD2.
- AKG + aspartate <=> glutamate + OAA in the mitochondria. HMR_3827 (EC 2.6.1.1), encoded by GOT2.
- AKG + alanine <=> glutamate + pyruvate in the mitochondria. HMR_4109 (EC 2.6.1.2), encoded by GPT2.
- 4-aminobutyrate + AKG <=> glutamate + succinate semialdehyde in the mitochondria. HMR_4693 (EC 2.6.1.19), encoded by ABAT.
- H2O + NADP+ + succinate semialdehyde => H+ + NADPH + succinate in the mitochondria. HMR_4287 (EC 1.2.1.16), encoded by LDHA.
- H2O + NAD+ + succinate semialdehyde => H+ + NADH + succinate in the mitochondria. HMR_4285 (EC 1.2.1.24, 1.2.1.16), encoded by ALDH5A1 or KIAA0319.
- glutamine + pyruvate => 2-oxoglutaramate + alanine in the mitochondria. HMR_4197 (EC 2.6.1.15, 2.6.1.63), encoded by AADAT or KYAT3.
- 2-oxoglutaramate + H2O => AKG + NH3 in the mitochondria. HMR_4115 (EC 3.5.1.3), encoded by NIT2.
- 3-sulfinoalanine + AKG => 3-sulfinylpyruvic acid + glutamate in the mitochondria. HMR_3865 (EC 2.6.1.1, 2.6.1.7), encoded by GOT2.
- AKG + tyrosine => 4-hydroxyphenylpyruvate + glutamate in the mitochondria. HMR_6780 (EC 2.6.1.5, 2.6.1.57, 2.6.1.1), encoded by GOT2 or TAT.
- GSSG + H+ + NADPH => 2 GSH + NADP+ in the mitochondria. HMR_3870 (EC 1.8.1.7), encoded by GSR.
- 2 ATP + CO2 + H2O + NH3 => 2 ADP + carbamoyl-phosphate + Pi in the mitochondria. HMR_3873 (EC 6.3.4.16), encoded by CPS1.
- 2 ATP + H+ + HCO3- + NH3 => 2 ADP + carbamoyl-phosphate + Pi in the mitochondria. HMR_8654 (EC 6.3.4.16), encoded by CPS1.
- glutamine + H2O => glutamate + NH3 in the mitochondria. HMR_3892 (EC 3.5.1.2, 3.5.1.38), encoded by GLS.
- GSSG + H+ + NADPH => 2 GSH + NADP+ in the cytosol. HMR_4118 (EC 1.8.1.7), encoded by GSR.
- 5-oxoproline + GSH <=> gamma-glutamylglutathione in the cytosol. HMR_6972 (EC 2.3.2.4), encoded by GGCT or GGACT.
- CoA + N-acetyl-L-asparagine <=> acetyl-CoA + asparagine in the mitochondria. HMR_6968 (EC 2.3.1.1), encoded by NAGS.
- acetyl-CoA + aspartate => CoA + N-acetyl-L-aspartate in the mitochondria. HMR_8626, no gene assigned.
- asparagine + H2O => aspartate + NH3 in the mitochondria. HMR_3862 (EC 3.4.19.5), encoded by ASRGL1 or ASPG.
- H2O + N-acetyl-L-asparagine <=> acetate + asparagine in the cytosol. HMR_6969 (EC 3.5.1.15), encoded by ASPA or ACY3.
- asparagine + H2O => aspartate + NH3 in the cytosol. HMR_4172 (EC 3.5.1.1, 3.5.1.38), encoded by ASRGL1 or ASPG.
- aspartate + ATP + citrulline => AMP + argininosuccinate + PPi in the cytosol. HMR_3811 (EC 6.3.4.5), encoded by ASS1.
- arginine + fumarate <=> argininosuccinate in the cytosol. HMR_3813 (EC 4.3.2.1), encoded by ASL or CRCP.
- AKG + aspartate <=> glutamate + OAA in the cytosol. HMR_3829 (EC 2.6.1.1), encoded by GOT1 or GOT1L1.
- ATP + glutamate + NH3 => ADP + glutamine + Pi in the cytosol. HMR_3890 (EC 6.3.1.2), encoded by GLUL or LGSN or ENSG00000178723.
- glutamine + H2O => glutamate + NH3 in the cytosol. HMR_9802 (EC 3.5.1.2, 3.5.1.38), encoded by GLS2.
- AKG + alanine <=> glutamate + pyruvate in the cytosol. HMR_3899 (EC 2.6.1.2), encoded by GPT.
- glutamate => 4-aminobutyrate + CO2 in the cytosol. HMR_4690 (EC 4.1.1.15), encoded by GAD1 or GAD2.
- (S)-2-aminobutanoate + AKG <=> 2-oxobutyrate + glutamate in the cytosol. HMR_6970 (EC 2.6.1.2), encoded by GPT.
- glutamine + pyruvate => 2-oxoglutaramate + alanine in the cytosol. HMR_4196 (EC 2.6.1.15, 2.6.1.63), encoded by KYAT1.
- 2-oxoglutaramate + H2O => AKG + NH3 in the cytosol. HMR_4114 (EC 3.5.1.3), encoded by NIT2.
- D-alanine <=> alanine in the cytosol. HMR_7642, encoded by PLPBP.
- aspartate + ATP + glutamine + H2O => AMP + asparagine + glutamate + PPi in the cytosol. HMR_3903 (EC 6.3.5.4), encoded by ASNS.
- aspartate => fumarate + NH3 in the cytosol. HMR_3831 (EC 4.3.1.1), encoded by FH.
- (S)-2-aminobutanoate + 5-oxoproline <=> gamma-L-glutamyl-L-alpha-aminobutyrate in the cytosol. HMR_6971 (EC 2.3.2.4), encoded by GGCT or GGACT.
- D-aspartate + H2O + O2 => H2O2 + NH3 + OAA in the peroxisome. HMR_7641 (EC 1.4.3.1), encoded by DDO.
- H2O + N-acetyl-L-aspartate => acetate + aspartate in the cytosol. HMR_8628 (EC 3.5.1.15), encoded by ASPA or ACY3.

Genes: GLUD1, GLUD2, ASS1, ASL, CRCP, ALDH4A1, GOT2, GOT1, GOT1L1, FH, ASRGL1, ASPG, GSR, CPS1, GLUL, LGSN, ENSG00000178723, GLS, GLS2, GPT, ASNS, GPT2, NIT2, KYAT1, AADAT, KYAT3, LDHA, GAD1, GAD2, ABAT, TAT, NAGS, ASPA, ACY3, GGCT, GGACT, DDO, PLPBP, ALDH5A1, KIAA0319